Cholesterol metabolism in an organism or community that the file does not name
Subsystem of cleanWorkspace (franciscozorrilla/Chalmers-iGEM2018), a genome-scale metabolic model of an organism or community that the file does not name. It holds 6 reactions and 8 genes.

- (R)-5-diphosphomevalonate + ATP -> ADP + CO2 + isopentenyl-pPP + phosphate in the system. HMR_1451 (EC 4.1.1.33), encoded by MVD.
- dimethylallyl-PP + isopentenyl-pPP -> geranyl-PP + PPi in the system. HMR_1457 (EC 2.5.1.1, 2.5.1.10, 2.5.1.29), encoded by GGPS1 or FDPS or ENSG00000231087.
- geranyl-PP + isopentenyl-pPP -> farnesyl-PP + PPi in the system. HMR_1460 (EC 2.5.1.1, 2.5.1.10, 2.5.1.29), encoded by GGPS1 or FDPS or ENSG00000231087.
- H+ + NADH + oxygen + provitamin D3 -> 27alpha-hydroxy-7-dehydrocholesterol + H2O + NAD+ in the system. HMR_1531 (EC 1.14.13.15), encoded by CYP27A1.
- H+ + NADPH + zymosterol -> cholestenol + NADP+ in the system. HMR_1570 (EC 1.3.1.72), encoded by DHCR24.
- HMG-CoA -> acetoacetate + acetyl-CoA in the system. HMR_1577 (EC 4.1.3.4), encoded by HMGCL or HMGCLL1.

Genes: MVD, GGPS1, FDPS, ENSG00000231087, CYP27A1, DHCR24, HMGCL, HMGCLL1